iBova (maureencarey/paradigm): Lysine metabolism
Organism: an organism or community that the file does not name
3 reactions.
The model file names no subsystems; reactions are grouped by the subsystem or pathway that their identifiers have in BiGG, VMH, KEGG or MetaCyc, so a group may be only a fragment of its pathway.

1. Glutaryl-CoA synthetase, EC 6.2.1.6
   ATP + Coenzyme A + Glutarate -> ADP + Glutaryl-CoA mitochondria + Phosphate  (cytoplasm)

2. OXOADLR, EC 1.2.4.2
   2 Oxoadipate + H+ + Lipoamide -> S-Glutaryldihydrolipoamide + CO2  (cytoplasm)

3. GLCOASYNT, EC 2.3.1.61
   S-Glutaryldihydrolipoamide + Coenzyme A -> Dihydrolipoamide + Glutaryl-CoA mitochondria  (cytoplasm)